bacterial bioluminescence in an organism or community that the file does not name
Subsystem of Clostridium_sp_M62 (aitorres2/Analysis-of-Metabolic-Interactions-in-a-Synthetic-Consortium-Including-Butyrogenic-Gut-Microbes), a genome-scale metabolic model of an organism or community that the file does not name. It holds 6 reactions and 1 gene.

1. Dodecanoyl-[acyl-carrier-protein] hydrolase (rxn06556_c0), EC 3.1.2.21
   H2O + Dodecanoyl-ACP -> H+ + ACP + ddca  (cytosol)
   Genes: contig_29_30548_28251

2. fatty-acyl-ACP hydrolase (rxn08433_c0), EC 3.1.2.14
   H2O + Decanoyl-ACP -> H+ + ACP + Decanoate  (cytosol)

3. fatty-acyl-ACP hydrolase (rxn08434_c0), EC 3.1.2.14
   H2O + Myristoyl-ACP -> H+ + ACP + Myristic acid  (cytosol)

4. fatty-acyl-ACP hydrolase (rxn08438_c0), EC 3.1.2.14
   H2O + Octanoyl-ACP -> H+ + ACP + octanoate  (cytosol)

5. fatty-acyl-ACP hydrolase (rxn09456_c0), EC 3.1.2.14
   H2O + Octadecanoyl-ACP -> H+ + ACP + ocdca  (cytosol)

6. RXN-9548 (rxn34724_c0), EC 3.1.2.14
   H2O + Stearoyl-[acyl-carrier protein] -> H+ + ACP + ocdca  (cytosol)